Cardiolipin Biosynthesis CL(14:0/18:1(11Z)/18:3(6Z,9Z,12Z)/20:4(5Z,8Z,11Z,14Z)) (SMP0083159, PW084177)

Organism: Caenorhabditis elegans
Category: Metabolic

Steps:
1. NADH + Dihydroxyacetone phosphate + Hydrogen Ion => NAD + Glycerol 3-phosphate; catalyst: Glycerol-3-phosphate dehydrogenase [NAD(+)], cytoplasmic (gpdh-2)
2. Tetradecanoyl-CoA + Glycerol 3-phosphate => Coenzyme A + LPA(14:0/0:0); catalyst: Probable glycerol-3-phosphate acyltransferase, mitochondrial (acl-6)
3. LPA(14:0/0:0) + cis-Vaccenoyl-CoA => Coenzyme A + PA(14:0/18:1(11Z)); catalyst: Putative 1-acyl-sn-glycerol-3-phosphate acyltransferase acl-1 (acl-1)
4. Transport: PA(14:0/18:1(11Z)) [Mitochondrial Outer Membrane] => PA(14:0/18:1(11Z)) [Mitochondrial Inner Membrane]
5. Cytidine triphosphate + PA(14:0/18:1(11Z)) => CDP-DG(14:0/18:1(11Z)) + Pyrophosphate; catalyst: Phosphatidate cytidylyltransferase (cdgs-1); EC 2.7.7.41
6. CDP-DG(14:0/18:1(11Z)) + Glycerol 3-phosphate => Cytidine monophosphate + PGP(14:0/18:1(11Z)); catalyst: CDP-diacylglycerol--glycerol-3-phosphate 3-phosphatidyltransferase (pgs-1); EC 2.7.8.5
7. Water + PGP(14:0/18:1(11Z)) => Phosphate + PG(14:0/18:1(11Z)); catalyst: Uncharacterized protein (F13D11.3)
8. CDP-DG(18:3(6Z,9Z,12Z)/20:4(5Z,8Z,11Z,14Z)) + PG(14:0/18:1(11Z)) => Cytidine monophosphate + CL(14:0/18:1(11Z)/18:3(6Z,9Z,12Z)/20:4(5Z,8Z,11Z,14Z)); catalyst: Probable cardiolipin synthase (CMP-forming) (crls-1)

Linked pathways:
Glycolysis via Dihydroxyacetone phosphate

Proteins:
Probable glycerol-3-phosphate dehydrogenase 2 (gpdh-2, P34517); Probable cardiolipin synthase (CMP-forming) (crls-1, O01916); Uncharacterized protein (F13D11.3, Q19388); CDP-diacylglycerol--glycerol-3-phosphate 3-phosphatidyltransferase (pgs-1, Q9BL79); Phosphatidate cytidylyltransferase (cdgs-1, P53439); Putative 1-acyl-sn-glycerol-3-phosphate acyltransferase acl-1 (acl-1, Q93841); Probable glycerol-3-phosphate acyltransferase, mitochondrial (acl-6, Q22949)

Metabolites:
CDP-DG(14:0/18:1(11Z)); CDP-DG(18:3(6Z,9Z,12Z)/20:4(5Z,8Z,11Z,14Z)); CL(14:0/18:1(11Z)/18:3(6Z,9Z,12Z)/20:4(5Z,8Z,11Z,14Z)); Coenzyme A; Cytidine monophosphate; Cytidine triphosphate; Dihydroxyacetone phosphate; Glycerol 3-phosphate; Hydrogen Ion; LPA(14:0/0:0); NAD; NADH; PA(14:0/18:1(11Z)); PG(14:0/18:1(11Z)); PGP(14:0/18:1(11Z)); Phosphate; Pyrophosphate; Tetradecanoyl-CoA; Water; cis-Vaccenoyl-CoA

Description:
Cardiolipin (CL) is an important component of the inner mitochondrial membrane where it constitutes about 20% of the total lipid composition. It is essential for the optimal function of numerous enzymes that are involved in mitochondrial energy metabolism (Wikipedia). Cardiolipin biosynthesis occurs mainly in the mitochondria, but there also exists an alternative synthesis route for CDP-diacylglycerol that takes place in the endoplasmic reticulum. This second route may supplement this pathway. All membrane-localized enzymes are coloured dark green in the image. First, dihydroxyacetone phosphate (or glycerone phosphate) from glycolysis is used by the cytosolic enzyme glycerol-3-phosphate dehydrogenase [NAD(+)] to synthesize sn-glycerol 3-phosphate. Second, the mitochondrial outer membrane enzyme glycerol-3-phosphate acyltransferase esterifies an acyl-group to the sn-1 position of sn-glycerol 3-phosphate to form 1-acyl-sn-glycerol 3-phosphate (lysophosphatidic acid or LPA). Third, the enzyme 1-acyl-sn-glycerol-3-phosphate acyltransferase converts LPA into phosphatidic acid (PA or 1,2-diacyl-sn-glycerol 3-phosphate) by esterifying an acyl-group to the sn-2 position of the glycerol backbone. PA is then transferred to the inner mitochondrial membrane to continue cardiolipin synthesis. Fourth, magnesium-dependent phosphatidate cytidylyltransferase catalyzes the conversion of PA into CDP-diacylglycerol. Fifth, CDP-diacylglycerol--glycerol-3-phosphate 3-phosphatidyltransferase synthesizes phosphatidylglycerophosphate (PGP). Sixth, phosphatidylglycerophosphatase and protein-tyrosine phosphatase dephosphorylates PGP to form phosphatidylglycerol (PG). Last, cardiolipin synthase catalyzes the synthesis of cardiolipin by transferring a phosphatidyl group from a second CDP-diacylglycerol to PG.